Amino sugar and nucleotide sugar metabolism in Roseiflexus sp. (strain RS-1)
Subsystem of Path2Models BMID000000140693, a genome-scale metabolic model of Roseiflexus sp. (strain RS-1). It holds 32 reactions and 59 genes.
The model assigns no subsystems; reactions are grouped by the KEGG pathway of their KEGG reaction, so a group may be only a fragment of its pathway. Arrows are two-way because the pipeline did not curate directions.

1. GDP-mannose 4,6-hydro-lyase (GDP-4-dehydro-6-deoxy-D-mannose-forming), EC 4.2.1.47
   H2O + GDP-4-dehydro-6-deoxy-alpha-D-mannose(2-) ⇌ GDP-alpha-D-mannose  (intracellular)
   Genes: RoseRS_3655 or RoseRS_3928 or MetaCyc_GH5Z_3978_MONOMER

2. GTP:alpha-D-mannose-1-phosphate guanylyltransferase, EC 2.7.7.13
   H(+) + GTP + alpha-D-mannose 1-phosphate(2-) ⇌ diphosphate(3-) + GDP-alpha-D-mannose  (intracellular)
   Genes: RoseRS_1852 or RoseRS_4397

3. GDP:D-mannose-1-phosphate guanylyltransferase, EC 2.7.7.22
   H(+) + GDP-alpha-D-mannose + phosphate ⇌ H(+) + GDP(2-) + alpha-D-mannose 1-phosphate(2-)  (intracellular)
   Genes: RoseRS_1852 or RoseRS_4397

4. D-mannose 6-phosphate 1,6-phosphomutase, EC 5.4.2.8
   alpha-D-mannose 1-phosphate(2-) ⇌ D-mannopyranose 6-phosphate(2-)  (intracellular)
   Genes: RoseRS_0222 or RoseRS_2652 or RoseRS_4124 or RoseRS_4397 or MetaCyc_GH5Z_2688_MONOMER or MetaCyc_GH5Z_4175_MONOMER

5. D-mannose-6-phosphate aldose-ketose-isomerase, EC 5.3.1.8
   beta-D-fructofuranose 6-phosphate(2-) ⇌ D-mannopyranose 6-phosphate(2-)  (intracellular)
   Genes: RoseRS_3802 or MetaCyc_GH5Z_3851_MONOMER

6. GDP-D-mannose:NAD+ 6-oxidoreductase, EC 1.1.1.132
   H2O + 2 NAD(+) + GDP-alpha-D-mannose ⇌ 3 H(+) + 2 NADH(2-) + GDP-D-mannuronate  (intracellular)
   Genes: MetaCyc_GH5Z_1639_MONOMER

7. UDP-glucose:NAD+ 6-oxidoreductase, EC 1.1.1.22
   H2O + UDP-D-glucose(2-) + 2 NAD(+) ⇌ 3 H(+) + 2 NADH(2-) + UDP-alpha-D-glucuronate(3-)  (intracellular)
   Genes: RoseRS_1617 or MetaCyc_GH5Z_1639_MONOMER or MetaCyc_GH5Z_2432_MONOMER

8. UDP-N-acetylmuramate:NADP+ oxidoreductase, EC 1.1.1.158
   H(+) + NADH(2-) + UDP-N-acetyl-3-O-(1-carboxylatovinyl)-alpha-D-glucosamine ⇌ UDP-N-acetyl-alpha-D-muramate + NAD(+)  (intracellular)
   Genes: RoseRS_3790

9. UDP-N-acetyl-D-glucosamine:NAD+ 6-oxidoreductase, EC 1.1.1.136
   H2O + UDP-N-acetyl-alpha-D-glucosamine(2-) + 2 NAD(+) ⇌ 3 H(+) + 2 NADH(2-) + UDP-N-2-acetamido-2-deoxy-alpha-D-glucuronate  (intracellular)
   Genes: RoseRS_2396

10. UDP-N-acetylmuramate:NADP+ oxidoreductase, EC 1.1.1.158
   H(+) + UDP-N-acetyl-3-O-(1-carboxylatovinyl)-alpha-D-glucosamine + NADPH ⇌ NADP(+) + UDP-N-acetyl-alpha-D-muramate  (intracellular)
   Genes: RoseRS_3790 or MetaCyc_GH5Z_3839_MONOMER

11. CTP:alpha-D-glucose-1-phosphate cytidylyltransferase, EC 2.7.7.33
   H(+) + diphosphate(3-) + CDP-D-glucose(2-) ⇌ H(+) + CTP(3-) + alpha-D-glucose 1-phosphate(2-)  (intracellular)
   Genes: RoseRS_2384 or MetaCyc_GH5Z_2420_MONOMER

12. UDP-glucose:alpha-D-galactose-1-phosphate uridylyltransferase, EC 2.7.7.12
   alpha-D-galactose 1-phosphate(2-) + UDP-D-glucose(2-) ⇌ alpha-D-glucose 1-phosphate(2-) + UDP-alpha-D-galactose  (intracellular)
   Genes: RoseRS_2890 or RoseRS_3828 or MetaCyc_GH5Z_2926_MONOMER or MetaCyc_GH5Z_3877_MONOMER

13. ATP:alpha-D-glucose-1-phosphate adenylyltransferase, EC 2.7.7.27
   H(+) + ATP + alpha-D-glucose 1-phosphate(2-) ⇌ diphosphate(3-) + ADP-D-glucose  (intracellular)
   Genes: RoseRS_3698 or RoseRS_3699 or MetaCyc_GH5Z_3745_MONOMER

14. UTP:N-acetyl-alpha-D-glucosamine-1-phosphate uridylyltransferase, EC 2.7.7.23
   H(+) + diphosphate(3-) + UDP-N-acetyl-alpha-D-glucosamine(2-) ⇌ H(+) + UTP (3-) + N-acetyl-alpha-D-glucosamine 1-phosphate(2-)  (intracellular)
   Genes: RoseRS_4393 or MetaCyc_GH5Z_4503_MONOMER

15. Acetyl-CoA:D-glucosamine-1-phosphate N-acetyltransferase, EC 2.3.1.157
   H(+) + CoA + N-acetyl-alpha-D-glucosamine 1-phosphate(2-) ⇌ acetyl-CoA(4-) + alpha-D-glucosamine 1-phosphate(1-)  (intracellular)
   Genes: RoseRS_4393 or MetaCyc_GH5Z_4446_MONOMER

16. acetyl-CoA:UDP-2-acetamido-3-amino-2,3-dideoxy-alpha-D-glucuronate 3-N-acetyltransferase, EC 2.3.1.201, 2.3.1.-
   H(+) + CoA + UDP-2,3-diacetamido-2,3-dideoxy-alpha-D-glucuronate ⇌ acetyl-CoA(4-) + UDP-2-acetamido-3-amino-2,3-dideoxy-alpha-D-glucuronate  (intracellular)
   Genes: RoseRS_4429

17. D-Glucosamine 1-phosphate 1,6-phosphomutase, EC 5.4.2.10, 5.4.2.2
   alpha-D-glucosamine 1-phosphate(1-) ⇌ 2-ammonio-2-deoxy-D-glucopyranose 6-phosphate(1-)  (intracellular)
   Genes: MetaCyc_GH5Z_2688_MONOMER

18. L-glutamine:D-fructose-6-phosphate isomerase (deaminating), EC 2.6.1.16
   L-glutamine zwitterion + beta-D-fructofuranose 6-phosphate(2-) ⇌ 2-ammonio-2-deoxy-D-glucopyranose 6-phosphate(1-) + L-glutamate  (intracellular)
   Genes: RoseRS_2367 or RoseRS_4064 or RoseRS_1260 or RoseRS_3344 or MetaCyc_GH5Z_4114_MONOMER or MetaCyc_GH5Z_2403_MONOMER

19. D-glucosamine-6-phosphate aminohydrolase (ketol isomerizing), EC 3.5.99.6
   H2O + 2-ammonio-2-deoxy-D-glucopyranose 6-phosphate(1-) ⇌ NH4(+) + beta-D-fructofuranose 6-phosphate(2-)  (intracellular)
   Genes: RoseRS_1260 or RoseRS_3344 or RoseRS_2367 or RoseRS_4064

20. alpha-D-Glucose 6-phosphate ketol-isomerase, EC 5.3.1.9
   beta-D-fructofuranose 6-phosphate(2-) ⇌ alpha-D-glucose 6-phosphate(2-)  (intracellular)
   Genes: RoseRS_4356 or MetaCyc_GH5Z_4408_MONOMER

21. ATP:alpha-D-glucose 6-phosphotransferase, EC 2.7.1.1, 2.7.1.2
   H(+) + alpha-D-glucose 6-phosphate(2-) + ADP ⇌ ATP + alpha-D-glucose  (intracellular)
   Genes: RoseRS_0099 or RoseRS_2512 or RoseRS_3170

22. Polyphosphate:D-glucose 6-phosphotransferase, EC 2.7.1.63
   an oligophosphate + alpha-D-glucose ⇌ an oligophosphate + alpha-D-glucose 6-phosphate(2-)  (intracellular)
   Genes: RoseRS_0099 or RoseRS_2512 or RoseRS_3170

23. alpha-D-Glucose 1-phosphate 1,6-phosphomutase, EC 5.4.2.10, 5.4.2.2, 5.4.2.5, 5.4.2.6, 5.4.2.8
   alpha-D-glucose 6-phosphate(2-) ⇌ alpha-D-glucose 1-phosphate(2-)  (intracellular)
   Genes: MetaCyc_GH5Z_224_MONOMER or MetaCyc_GH5Z_2687_MONOMER

24. ATP:D-fructose 6-phosphotransferase, EC 2.7.1.1, 2.7.1.4
   H(+) + ADP + beta-D-fructofuranose 6-phosphate(2-) ⇌ beta-D-fructofuranose + ATP  (intracellular)
   Genes: RoseRS_3455

25. UTP:alpha-D-galactose-1-phosphate uridylyltransferase, EC 2.7.7.10
   H(+) + diphosphate(3-) + UDP-alpha-D-galactose ⇌ H(+) + UTP (3-) + alpha-D-galactose 1-phosphate(2-)  (intracellular)
   Genes: RoseRS_2890 or RoseRS_3828

26. ATP:D-galactose 1-phosphotransferase, EC 2.7.1.6
   H(+) + alpha-D-galactose 1-phosphate(2-) + ADP ⇌ ATP + D-galactopyranose  (intracellular)
   Genes: RoseRS_3819

27. UDP-glucose 4-epimerase, EC 5.1.3.2
   UDP-D-glucose(2-) ⇌ UDP-alpha-D-galactose  (intracellular)
   Genes: RoseRS_0081 or RoseRS_1509 or RoseRS_2395 or RoseRS_4100 or MetaCyc_GH5Z_1531_MONOMER

28. UDP-N-acetyl-D-glucosamine 2-epimerase, EC 3.2.1.-, 3.2.1.183, 5.1.3.14
   H2O + UDP-N-acetyl-alpha-D-glucosamine(2-) ⇌ H(+) + UDP + N-acetyl-alpha-D-mannosamine  (intracellular)
   Genes: RoseRS_1131 or RoseRS_4430

29. D-Mannitol:NAD+ 2-oxidoreductase, EC 5.-.-.-, 5.1.3.8
   N-acetyl-alpha-D-mannosamine ⇌ N-acetyl-D-glucosamine  (intracellular)
   Genes: RoseRS_1977

30. UDP-N-acetyl-D-glucosamine 2-epimerase, EC 5.1.3.14
   UDP-N-acetyl-alpha-D-glucosamine(2-) ⇌ UDP-N-acetyl-alpha-D-mannosamine  (intracellular)
   Genes: RoseRS_1131 or RoseRS_4430 or MetaCyc_GH5Z_1145_MONOMER or MetaCyc_GH5Z_4483_MONOMER

31. Phosphoenolpyruvate:UDP-N-acetyl-D-glucosamine 1-carboxyvinyl-transferase, EC 2.5.1.7
   UDP-N-acetyl-alpha-D-glucosamine(2-) + phosphoenolpyruvate ⇌ UDP-N-acetyl-3-O-(1-carboxylatovinyl)-alpha-D-glucosamine + phosphate  (intracellular)
   Genes: RoseRS_0212 or MetaCyc_GH5Z_214_MONOMER

32. alpha-L-arabinan arabinofuranohydrolase, EC 3.2.1.55
   H2O + Arabinan ⇌ L-arabinopyranose + Arabinan  (intracellular)
   Genes: RoseRS_3514